One subsystem of iPfu, Genome-scale metabolic model of Pyrococcus furiosus Strain DSM 3638 (zhanglab/GEM-iPfu), a genome-scale metabolic model of an organism or community that the file does not name: 15 reactions and 14 genes.

1. ADP-dependent glucokinase (GLK), EC 2.7.1.147
   ADP + D-Glucose => AMP + D-Glucose 6-phosphate (G6P)  (cytosol)
   Genes: PF0312
   Evidence: PMID 12921536, 11856730

2. Glucose-6-phosphate isomerase (PGI), EC 5.3.1.9
   D-Glucose 6-phosphate (G6P) <=> D-Fructose 6-phosphate (F6P)  (cytosol)
   Genes: PF0196
   Evidence: PMID 12921536
   Note: "C00668 (alpha-D-Glucose 6-phosphate) change to C00092 (D-Glucose 6-phosphate), beta-D-Fructose 6-phosphate (C05345) change to generic D-Fructose 6-phosphate (C00085), to keep consistent as other reactions in the GEM"

3. ADP-dependent phosphofructokinase (PFK), EC 2.7.1.146
   ADP + D-Fructose 6-phosphate (F6P) => AMP + beta-D-Fructose 1,6-bisphosphate (F16P2)  (cytosol)
   Genes: PF1784
   Evidence: PMID 12921536, 11856730

4. Fructose-bisphosphate aldolase (FBA), EC 4.1.2.13
   Dihydroxyacetone phosphate (DHAP) + Glyceraldehyde 3-phosphate (GAP) <=> beta-D-Fructose 1,6-bisphosphate (F16P2)  (cytosol)
   Genes: PF1956
   Evidence: PMID 12921536

5. Thermophile-specific fructose-1,6-bisphosphatase (FBPase), EC 3.1.3.11
   H2O + beta-D-Fructose 1,6-bisphosphate (F16P2) => Phosphate + D-Fructose 6-phosphate (F6P)  (cytosol)
   Genes: PF0613
   Evidence: PMID 12065581, 12921536
   Note: "beta-D-Fructose 6-phosphate (C05345) change to generic D-Fructose 6-phosphate (C00085), to keep consistent as other reactions in the GEM"

6. Phosphoenolpyruvate synthase (PPS), EC 2.7.9.2
   H2O + ATP + Pyruvate (Pyr) => Phosphate + AMP + Phosphoenolpyruvate (PEP)  (cytosol)
   Genes: PF0043
   Evidence: PMID 12921536, 11133966

7. Pyruvate kinase (PYK), EC 2.7.1.40
   ADP + Phosphoenolpyruvate (PEP) => ATP + Pyruvate (Pyr)  (cytosol)
   Genes: PF1188
   Evidence: PMID 12921536

8. Enolase, EC 4.2.1.11
   H2O + Phosphoenolpyruvate (PEP) <=> 2-Phospho-D-glycerate (2PG)  (cytosol)
   Genes: PF0215
   Evidence: PMID 12921536

9. 2,3-bisphosphoglycerate-independent phosphoglycerate mutase (PGM), EC 5.4.2.12
   2-Phospho-D-glycerate (2PG) <=> 3-Phospho-D-glycerate (3PG)  (cytosol)
   Genes: PF1959
   Evidence: PMID 12921536

10. Phosphoglycerate kinase (PGK), EC 2.7.2.3
   ATP + 3-Phospho-D-glycerate (3PG) <=> ADP + 3-Phospho-D-glyceroyl phosphate (13DPG)  (cytosol)
   Genes: PF1057
   Evidence: PMID 12921536

11. Glyceraldehyde-3-phosphate dehydrogenase (GAPDH), NAD, EC 1.2.1.59
   NADH + Proton (H+) + 3-Phospho-D-glyceroyl phosphate (13DPG) => NAD + Phosphate + Glyceraldehyde 3-phosphate (GAP)  (cytosol)
   Genes: PF1874
   Evidence: PMID 21409597, 12921536
   Note: "The GAPDH in archaea can use either NAD+ or NADP+, unlike the NAD+ specificity in bacteria and eukarya. This enzyme is reversible. While the growth experiments with the \u0394gapDH and \u0394pgk strain in Thermococcus kodakarensis indicated that, unlike their counterparts in the classical EM pathway, GAPDH/PGK play a major role only in gluconeogenesis. [pmid:21409597]"

12. Triosephosphate isomerase (TIM), EC 5.3.1.1
   Glyceraldehyde 3-phosphate (GAP) <=> Dihydroxyacetone phosphate (DHAP)  (cytosol)
   Genes: PF1920
   Evidence: PMID 8925906

13. Glyceraldehyde-3-phosphate:ferredoxin oxidoreductase (GAPOR), EC 1.2.7.6
   H2O + Glyceraldehyde 3-phosphate (GAP) + 2 Oxidized ferredoxin (2[4Fe-4S]) (Fdox) => 2 Proton (H+) + 2 Reduced ferredoxin (2[4Fe-4S]) (Fdred) + 3-Phospho-D-glycerate (3PG)  (cytosol)
   Genes: PF0464
   Evidence: PMID 7721730, 11265456

14. Glyceraldehyde-3-phosphate dehydrogenase (GAPDH), NADP, EC 1.2.1.59
   NADPH + Proton (H+) + 3-Phospho-D-glyceroyl phosphate (13DPG) => NADP + Phosphate + Glyceraldehyde 3-phosphate (GAP)  (cytosol)
   Genes: PF1874
   Evidence: PMID 21409597, 12921536
   Note: "The GAPDH in archaea can use either NAD+ or NADP+, unlike the NAD+ specificity in bacteria and eukarya. This enzyme is reversible. While the growth experiments with the \u0394gapDH and \u0394pgk strain in Thermococcus kodakarensis indicated that, unlike their counterparts in the classical EM pathway, GAPDH/PGK play a major role only in gluconeogenesis. [pmid:21409597]"

15. 3-Phospho-D-glyceroyl phosphate phosphohydrolase, EC 3.6.1.7
   H2O + 3-Phospho-D-glyceroyl phosphate (13DPG) => Phosphate + 3-Phospho-D-glycerate (3PG)  (cytosol)
   Genes: PF0283

Subsystem: "Central carbon metabolism, Glycolysis or Gluconeogenesis"